A KEGG organism pathway
Organism: Pantoea ananatis AJ13355 (Prokaryotes > Bacteria > Enterobacteria > Pantoea)
Genes are placed on KEGG's reference pathway by orthology. The organism may not use every step.

## Reaction sequence 1
Step 1: L-Valine <=> 3-Methyl-2-oxobutanoic acid. L-Valine + 2-Oxoglutarate <=> 3-Methyl-2-oxobutanoic acid + L-Glutamate (R01214, EC 2.6.1.42). Catalysed by branched-chain amino acid aminotransferase: ilvE (PAJ_3045).
Step 2: 3-Methyl-2-oxobutanoic acid => 2-Dehydropantoate. 5,10-Methylenetetrahydrofolate + 3-Methyl-2-oxobutanoic acid + H2O <=> Tetrahydrofolate + 2-Dehydropantoate (R01226, EC 2.1.2.11). Catalysed by 3-methyl-2-oxobutanoate hydroxymethyltransferase: panB (PAJ_0114).
Step 3: 2-Dehydropantoate <=> (R)-Pantoate. (R)-Pantoate + NADP+ <=> 2-Dehydropantoate + NADPH + H+ (R02472, EC 1.1.1.169). Catalysed by 2-dehydropantoate 2-reductase: panE (PAJ_0307), apbA (PAJ_1746).
Step 4: New starting compound: L-Aspartate => beta-Alanine. L-Aspartate <=> beta-Alanine + CO2 (R00489, EC 4.1.1.11). Catalysed by aspartate 1-decarboxylase: panD (PAJ_0112).
Step 5: (R)-Pantoate + beta-Alanine => Pantothenate. ATP + (R)-Pantoate + beta-Alanine <=> AMP + Diphosphate + Pantothenate (R02473, EC 6.3.2.1). Catalysed by pantoate--beta-alanine ligase: panC (PAJ_0113).

## Reaction sequence 2
Step 1: Pantothenate => D-4'-Phosphopantothenate. ATP + Pantothenate <=> ADP + D-4'-Phosphopantothenate (R03018, EC 2.7.1.33). Catalysed by type I pantothenate kinase: coaA (PAJ_3368).
Step 2: D-4'-Phosphopantothenate => (R)-4'-Phosphopantothenoyl-L-cysteine. CTP + D-4'-Phosphopantothenate + L-Cysteine <=> CMP + Diphosphate + (R)-4'-Phosphopantothenoyl-L-cysteine (R04231, EC 6.3.2.5). Catalysed by phosphopantothenoylcysteine decarboxylase / phosphopantothenate---cysteine ligase: coaBC (PAJ_3123).
Step 3: (R)-4'-Phosphopantothenoyl-L-cysteine => Pantetheine 4'-phosphate. (R)-4'-Phosphopantothenoyl-L-cysteine <=> Pantetheine 4'-phosphate + CO2 (R03269, EC 4.1.1.36). Catalysed by phosphopantothenoylcysteine decarboxylase / phosphopantothenate---cysteine ligase: coaBC.
Step 4: Pantetheine 4'-phosphate <=> Dephospho-CoA. ATP + Pantetheine 4'-phosphate <=> Diphosphate + Dephospho-CoA (R03035, EC 2.7.7.3). Catalysed by pantetheine-phosphate adenylyltransferase: coaD (PAJ_3118).
Step 5: Dephospho-CoA => CoA. ATP + Dephospho-CoA <=> ADP + CoA (R00130, EC 2.7.1.24). Catalysed by dephospho-CoA kinase: coaE (PAJ_0079).

## Further reactions
3-Aminopropanal => beta-Alanine. 3-Aminopropanal + NAD+ + H2O <=> beta-Alanine + NADH + H+ (R00904, EC 1.2.1.3). Catalysed by aldehyde dehydrogenase (NAD+): aldA (PAJ_1274), betB (PAJ_1717).
Pantetheine 4'-phosphate <=> Dephospho-CoA. Dephospho-CoA + H2O <=> Pantetheine 4'-phosphate + AMP (R03036, EC 3.6.1.9). Catalysed by nucleoside triphosphate diphosphatase: mazG (PAJ_2351).
CoA + Apo-[acyl-carrier protein] => Acyl-carrier protein + Adenosine 3',5'-bisphosphate. CoA + Apo-[acyl-carrier protein] <=> Adenosine 3',5'-bisphosphate + Acyl-carrier protein (R01625, EC 2.7.8.7, 2.7.8.-). Catalysed by holo-[acyl-carrier protein] synthase: acpS (PAJ_2179); 4'-phosphopantetheinyl transferase: acpT (PAJ_3707).
Acyl-carrier protein => Pantetheine 4'-phosphate + Apo-[acyl-carrier protein]. Acyl-carrier protein + H2O <=> Pantetheine 4'-phosphate + Apo-[acyl-carrier protein] (R01623, EC 3.1.4.14). Catalysed by acyl carrier protein phosphodiesterase: yajB (PAJ_0287).
Pyruvate => (S)-2-Acetolactate. (S)-2-Acetolactate + CO2 <=> 2 Pyruvate (R00226, EC 2.2.1.6). Catalysed by acetolactate synthase I/II/III large subunit: ilvI (PAJ_0054), ilvG (PAJ_3047), budB (PAJ_p0040); acetolactate synthase I/III small subunit: ilvH (PAJ_0055); acetolactate synthase II small subunit: ilvM (PAJ_3046).
(S)-2-Acetolactate => (R)-2,3-Dihydroxy-3-methylbutanoate. (R)-2,3-Dihydroxy-3-methylbutanoate + NADP+ <=> (S)-2-Acetolactate + NADPH + H+ (R04439, EC 1.1.1.86). Catalysed by ketol-acid reductoisomerase: ilvC (PAJ_3041).
(R)-2,3-Dihydroxy-3-methylbutanoate => 3-Methyl-2-oxobutanoic acid. (R)-2,3-Dihydroxy-3-methylbutanoate <=> 3-Methyl-2-oxobutanoic acid + H2O (R04441, EC 4.2.1.9). Catalysed by dihydroxy-acid dehydratase: ilvD (PAJ_3044).
Pantetheine => Pantetheine 4'-phosphate. ATP + Pantetheine <=> ADP + Pantetheine 4'-phosphate (R02971, EC 2.7.1.33). Catalysed by type I pantothenate kinase: coaA.
N-((R)-Pantothenoyl)-L-cysteine => (R)-4'-Phosphopantothenoyl-L-cysteine. ATP + N-((R)-Pantothenoyl)-L-cysteine <=> ADP + (R)-4'-Phosphopantothenoyl-L-cysteine (R04391, EC 2.7.1.33). Catalysed by type I pantothenate kinase: coaA.

Name of this pathway: Pantothenate and CoA biosynthesis - Pantoea ananatis AJ13355
KEGG pathway paj00770
Class: Metabolism > Metabolism of cofactors and vitamins

## Modules complete in this genome
Valine/isoleucine biosynthesis, pyruvate => valine / 2-oxobutanoate => isoleucine (M00019)
Pantothenate biosynthesis, valine/L-aspartate => pantothenate (M00119)
Coenzyme A biosynthesis, pantothenate => CoA (M00120)
